pyrimidine deoxyribonucleotides de novo biosynthesis I in Alistipes shahii WAL 8301
Subsystem of Generated by homology with MetaCyc database (JunGeng/Microbiota-D3), a genome-scale metabolic model of Alistipes shahii WAL 8301. It holds 3 reactions and 2 genes.

1. dTDP kinase (DTDPKIN-RXN), EC 2.7.4.6
   ATP + dTDP => ADP + dTTP  (system)
   Genes: NQ492_RS09425 [WP_015547343.1]

2. dCDP kinase (DCDPKIN-RXN), EC 2.7.4.6
   ATP + dCDP => ADP + dCTP  (system)
   Genes: NQ492_RS09425 [WP_015547343.1]

3. dTMP synthase;thymidylate synthase;5,10-methylenetetrahydrofolate:dUMP C-methyltransferase (THYMIDYLATESYN-RXN), EC 2.1.1.45
   dUMP + (-)CH2H4folate => DIHYDROFOLATE-GLU-N + dTMP  (system)
   Genes: thyA [WP_044054539.1]

Genes: NQ492_RS09425, thyA